A KEGG organism pathway
Organism: Burkholderia sp. PAMC 26561 (Prokaryotes > Bacteria > Betaproteobacteria > Burkholderia)
Projected from a reference pathway through KEGG orthologs, so not all of it need apply to this organism.

## Reaction sequence 1
1. L-Glutamate => gamma-L-Glutamyl-L-cysteine. ATP + L-Glutamate + L-Cysteine <=> ADP + Orthophosphate + gamma-L-Glutamyl-L-cysteine (R00894, EC 6.3.2.2). Catalysed by glutamate---cysteine ligase: AXG89_05820, AXG89_07035; glutamate---cysteine ligase / carboxylate-amine ligase: AXG89_05710.
2. gamma-L-Glutamyl-L-cysteine => Glutathione. ATP + gamma-L-Glutamyl-L-cysteine + Glycine <=> ADP + Orthophosphate + Glutathione (R00497, EC 6.3.2.3). Catalysed by glutathione synthase: AXG89_07040.

## Further reactions
* 5-Oxoproline => L-Glutamate. ATP + 5-Oxoproline + 2 H2O <=> ADP + Orthophosphate + L-Glutamate (R00251, EC 3.5.2.9). Catalysed by 5-oxoprolinase (ATP-hydrolysing) subunit A: AXG89_05090; 5-oxoprolinase (ATP-hydrolysing) subunit B: AXG89_05080; 5-oxoprolinase (ATP-hydrolysing) subunit C: AXG89_05085.
* Glutathione => Glutathione disulfide. Hydrogen peroxide + 2 Glutathione <=> Glutathione disulfide + 2 H2O (R00274, EC 1.11.1.9). Catalysed by glutathione peroxidase: AXG89_11855.
* Glutathione => Cys-Gly + L-Glutamate. Glutathione + H2O <=> Cys-Gly + L-Glutamate (R00494, EC 3.4.19.13). Catalysed by gamma-glutamyltranspeptidase / glutathione hydrolase: AXG89_04730, AXG89_17150, AXG89_18835.
* Cys-Gly => Glycine + L-Cysteine. Cys-Gly + H2O <=> L-Cysteine + Glycine (R00899, EC 3.4.11.1, 3.4.11.2). Catalysed by leucyl aminopeptidase: AXG89_09605; aminopeptidase N: pepN (AXG89_10130).
* Glutathione + L-Amino acid => (5-L-Glutamyl)-L-amino acid + Cys-Gly. Glutathione + L-Amino acid <=> Cys-Gly + (5-L-Glutamyl)-L-amino acid (R01262, EC 2.3.2.2). Catalysed by gamma-glutamyltranspeptidase / glutathione hydrolase: AXG89_04730, AXG89_17150, AXG89_18835.
* RX + Glutathione => R-S-Glutathione. RX + Glutathione <=> Halide + R-S-Glutathione (R03522, EC 2.5.1.18). Catalysed by glutathione S-transferase: AXG89_00165, AXG89_05050, AXG89_06470, AXG89_06615, AXG89_13905, AXG89_15550, AXG89_16460, AXG89_17950, AXG89_18845, AXG89_30065, AXG89_36665, AXG89_37110, AXG89_40045.
* R-S-Glutathione => R-S-Cysteinylglycine + L-Glutamate. R-S-Glutathione + H2O <=> R-S-Cysteinylglycine + L-Glutamate (R03916, EC 2.3.2.2). Catalysed by gamma-glutamyltranspeptidase / glutathione hydrolase: AXG89_04730, AXG89_17150, AXG89_18835.
* R-S-Cysteinylglycine => S-Substituted L-cysteine + Glycine. R-S-Cysteinylglycine + H2O <=> S-Substituted L-cysteine + Glycine (R04951, EC 3.4.11.1, 3.4.11.2). Catalysed by leucyl aminopeptidase: AXG89_09605; aminopeptidase N: pepN.
* Glutathione <=> Cys-Gly + 5-Oxoproline (R11861, EC 4.3.2.7). Catalysed by glutathione-specific gamma-glutamylcyclotransferase: AXG89_08715.
* Glutathione => Glutathione disulfide. 2 Glutathione + ROOH <=> Glutathione disulfide + H2O + ROH (R12578, EC 1.11.1.27). Catalysed by glutaredoxin/glutathione-dependent peroxiredoxin: AXG89_03485.
* NADP+ => NADPH. Isocitrate + NADP+ <=> 2-Oxoglutarate + CO2 + NADPH + H+ (R00267, EC 1.1.1.42). Catalysed by isocitrate dehydrogenase: AXG89_09260, AXG89_38095.
* NADP+ => NADPH. 6-Phospho-D-gluconate + NADP+ <=> D-Ribulose 5-phosphate + CO2 + NADPH + H+ (R01528, EC 1.1.1.44). Catalysed by 6-phosphogluconate dehydrogenase: AXG89_12445, AXG89_18615.
* NADP+ => NADPH. beta-D-Glucose 6-phosphate + NADP+ <=> D-Glucono-1,5-lactone 6-phosphate + NADPH + H+ (R02736, EC 1.1.1.363, 1.1.1.49). Catalysed by glucose-6-phosphate 1-dehydrogenase: AXG89_10370, AXG89_17540, AXG89_22090, AXG89_24230, AXG89_28460.

This pathway is Glutathione metabolism - Burkholderia sp. PAMC 26561.
KEGG pathway bum00480
Class: Metabolism > Metabolism of other amino acids

## Modules complete in this genome
* Glutathione biosynthesis, glutamate => glutathione (M00118)
